One subsystem of L_plantarum (behzadk/ParaGEM), a genome-scale metabolic model of an organism or community that the file does not name: 45 reactions and 27 genes.
The model file names no subsystems; reactions are grouped by the subsystem or pathway that their identifiers have in BiGG, VMH, KEGG or MetaCyc, so a group may be only a fragment of its pathway.

1. Acetaldehyde reversible transport
   Acetaldehyde [extracellular space] <=> Acetaldehyde [cytosol]
   Genes: none (spontaneous)

2. N-acetylneuraminate proton symport
   N-Acetylneuraminate [extracellular space] + H+ [extracellular space] => N-Acetylneuraminate [cytosol] + H+ [cytosol]

3. Acetate reversible transport via proton symport
   Acetate [extracellular space] + H+ [extracellular space] <=> Acetate [cytosol] + H+ [cytosol]

4. L alanine reversible transport via proton symport
   L-Alanine [extracellular space] + H+ [extracellular space] <=> L-Alanine [cytosol] + H+ [cytosol]
   Genes: CCC80332_1

5. L arganine reversible transport via proton symport
   L-Arginine [extracellular space] + H+ [extracellular space] => L-Arginine [cytosol] + H+ [cytosol]
   Genes: CCC80286_1

6. Butyrate transport via proton symport, reversible
   Butyrate (n-C4:0) [extracellular space] + H+ [extracellular space] <=> Butyrate (n-C4:0) [cytosol] + H+ [cytosol]

7. Benzoate transport (diffusion)
   Benzoate [extracellular space] <=> Benzoate [cytosol]
   Genes: none (spontaneous)

8. Choline transport via proton symport
   Choline [extracellular space] + H+ [extracellular space] <=> Choline [cytosol] + H+ [cytosol]
   Genes: CCC80321_1

9. CO2 transporter via diffusion
   CO2 [extracellular space] <=> CO2 [cytosol]
   Genes: none (spontaneous)

10. Cytidine transport in via sodium symport
   Cytidine [extracellular space] + Sodium [extracellular space] => Cytidine [cytosol] + Sodium [cytosol]
   Genes: CCC80229_1

11. D lactate transport via proton symport
   H+ [extracellular space] + D-Lactate [extracellular space] <=> H+ [cytosol] + D-Lactate [cytosol]
   Genes: CCC79096_1

12. Deoxyribose transport via ABC system
   ATP [cytosol] + H2O [cytosol] + Deoxyribose [extracellular space] => ADP [cytosol] + H+ [cytosol] + Phosphate [cytosol] + Deoxyribose [cytosol]

13. Ethanolamine transport via diffusion  extracellular
   Ethanolamine [extracellular space] <=> Ethanolamine [cytosol]

14. Formate transport via diffusion
   Formate [extracellular space] <=> Formate [cytosol]

15. D-glucose transport in via proton symport
   D-Glucose [extracellular space] + H+ [extracellular space] => D-Glucose [cytosol] + H+ [cytosol]
   Genes: CCC78417_1

16. Glyceraldehyde facilitated diffusion
   D-Glyceraldehyde [extracellular space] <=> D-Glyceraldehyde [cytosol]
   Genes: CCC77889_1 or CCC80434_1

17. Glycerol transport via channel
   Glycerol [cytosol] <=> Glycerol [extracellular space]
   Genes: CCC77889_1 or CCC80415_1 or CCC80434_1

18. Glycine reversible transport via proton symport
   Glycine [extracellular space] + H+ [extracellular space] <=> Glycine [cytosol] + H+ [cytosol]
   Genes: CCC77674_1 or CCC79453_1 or CCC80332_1

19. Guanine reversible transport via proton symport
   Guanine [extracellular space] + H+ [extracellular space] => Guanine [cytosol] + H+ [cytosol]
   Genes: CCC78301_1

20. H2O transport via diffusion
   H2O [extracellular space] <=> H2O [cytosol]
   Genes: CCC80434_1 (can also be spontaneous)

21. H2St
   Hydrogen sulfide [extracellular space] <=> Hydrogen sulfide [cytosol]
   Genes: none (spontaneous)

22. Hypoxanthine reversible transport via proton symport
   H+ [extracellular space] + Hypoxanthine [extracellular space] => H+ [cytosol] + Hypoxanthine [cytosol]
   Genes: CCC78301_1

23. Potassium reversible transport  via proton symport
   H+ [extracellular space] + Potassium [extracellular space] => H+ [cytosol] + Potassium [cytosol]
   Genes: CCC79398_1

24. Lactose transport via proton symport
   H+ [extracellular space] + Lactose [extracellular space] <=> H+ [cytosol] + Lactose [cytosol]

25. L lysine reversible transport via proton symport
   H+ [extracellular space] + L-Lysine [extracellular space] => H+ [cytosol] + L-Lysine [cytosol]
   Genes: CCC78430_1

26. Maltotetraose transport via ABC system, EC 3.6.3
   ATP [cytosol] + H2O [cytosol] + Maltotetraose [extracellular space] => ADP [cytosol] + H+ [cytosol] + Maltotetraose [cytosol] + Phosphate [cytosol]

27. Melibiose transport in via symport
   H+ [extracellular space] + Melibiose [extracellular space] => H+ [cytosol] + Melibiose [cytosol]
   Genes: CCC80454_1

28. Sodium proton antiporter  HNA is 11
   Sodium [cytosol] + H+ [extracellular space] => H+ [cytosol] + Sodium [extracellular space]
   Genes: CCC77733_1 or CCC78273_1 or CCC78344_1

29. Sodium proton antiporter (H:NA is 1.5)
   2 Sodium [cytosol] + 3 H+ [extracellular space] => 3 H+ [cytosol] + 2 Sodium [extracellular space]
   Genes: CCC79753_1

30. Ammonia reversible transport
   Ammonium [extracellular space] <=> Ammonium [cytosol]
   Genes: CCC77868_1 (can also be spontaneous)

31. NMN permease
   NMN [extracellular space] => NMN [cytosol]
   Genes: CCC78046_1

32. O2 transport  diffusion
   O2 [extracellular space] <=> O2 [cytosol]
   Genes: none (spontaneous)

33. Pantothenate reversible transport via proton symport
   H+ [extracellular space] + (R)-Pantothenate [extracellular space] <=> H+ [cytosol] + (R)-Pantothenate [cytosol]

34. L proline reversible transport via proton symport
   H+ [extracellular space] + L-Proline [extracellular space] <=> H+ [cytosol] + L-Proline [cytosol]
   Genes: CCC80526_1

35. Na+/Proline-L symporter
   Sodium [extracellular space] + L-Proline [extracellular space] => Sodium [cytosol] + L-Proline [cytosol]
   Genes: CCC80526_1

36. Putrescine/ornithine antiporter
   Ornithine [cytosol] + Putrescine [extracellular space] <=> Putrescine [cytosol] + Ornithine [extracellular space]
   Genes: CCC78331_1

37. Spermidine transport out via proton antiport
   Spermidine [cytosol] + H+ [extracellular space] => H+ [cytosol] + Spermidine [extracellular space]
   Genes: CCC78233_1

38. Succinate transport via proton symport
   H+ [extracellular space] + Succinate [extracellular space] <=> H+ [cytosol] + Succinate [cytosol]
   Genes: CCC80015_1

39. Thymidine transport in via sodium symport
   Sodium [extracellular space] + Thymidine [extracellular space] => Sodium [cytosol] + Thymidine [cytosol]
   Genes: CCC80229_1

40. Thiamine transport in via proton symport
   H+ [extracellular space] + Thiamin [extracellular space] => H+ [cytosol] + Thiamin [cytosol]

41. Urea transport via facilitate diffusion
   Urea [extracellular space] <=> Urea [cytosol]
   Genes: CCC77889_1 or CCC80434_1

42. Uridine transport in via sodium symport
   Sodium [extracellular space] + Uridine [extracellular space] => Sodium [cytosol] + Uridine [cytosol]
   Genes: CCC80229_1

43. Xanthine reversible transport
   Xanthine [extracellular space] <=> Xanthine [cytosol]
   Genes: CCC79827_1

44. Alpha ketoglutaratemalate transporter
   2-Oxoglutarate [cytosol] + L-Malate [extracellular space] <=> L-Malate [cytosol] + 2-Oxoglutarate [extracellular space]
   Genes: CCC78503_1

45. 2 oxoglutarate reversible transport via symport
   2-Oxoglutarate [extracellular space] + H+ [extracellular space] <=> 2-Oxoglutarate [cytosol] + H+ [cytosol]
   Genes: CCC80015_1

Subsystem: Transport, extracellular